Calvin-Benson cycle in an organism or community that the file does not name
Subsystem of ArabidopsisCoreModel (antoniofranky/COCOA.jl), a genome-scale metabolic model of an organism or community that the file does not name. It holds 5 reactions and 16 genes.

reaction | equation | compartment | EC | gene rule | PMID
GAP dehydrogenase | H+ + NADPH + 3-Phospho-D-glyceroyl phosphate => NADP+ + Orthophosphate + D-Glyceraldehyde 3-phosphate | chloroplast | 1.2.1.13 | GAPA1 or GAPA2 or (GAPA1 and GAPB) or (GAPA2 and GAPB) | 20516587
SBP aldolase | Dihydroxyacetone phosphate + Erythrose 4-phosphate => Sedoheptulose 1,7-bisphosphate | chloroplast | 4.1.2.13 | FBA3 or FBA5 or FBA8 or FBA2 or FBA4 or FBA1 | -
SBPase_h | H2O + Sedoheptulose 1,7-bisphosphate => Orthophosphate + Sedoheptulose 7-phosphate | chloroplast | 3.1.3.37 | At3g55800 | -
Ru5P kinase | ATP + Ribulose 5-phosphate => H+ + ADP + D-ribulose 1,5-bisphosphate | chloroplast | 2.7.1.19 | At1g32060 | -
RuBisCO | H2O + D-ribulose 1,5-bisphosphate + CO2 => 2 H+ + 2 (R)-3-phosphoglycerate | chloroplast | 4.1.1.39 | rbcL and (RBCS-1B or RBCS-2B or RBCS-1A or RBCS-3B) | -

Genes: rbcL, RBCS-1B, RBCS-2B, RBCS-1A, RBCS-3B, GAPA1, GAPA2, GAPB, FBA3, FBA5, FBA8, FBA2, FBA4, FBA1, At3g55800, At1g32060